Lipopolysaccharide biosynthesis in Rickettsia prowazekii str. Madrid E
Subsystem of No description (dengxiao01/model_contorl), a genome-scale metabolic model of Rickettsia prowazekii str. Madrid E. It holds 3 reactions and 3 genes.
The model file names no subsystems; reactions are grouped by the subsystem or pathway that their identifiers have in BiGG, VMH, KEGG or MetaCyc, so a group may be only a fragment of its pathway.

1. mnxr145456, EC 2.4.1.182
   UDP + H(+) + lipid A disaccharide (E. coli) <-> UDP-2-N,3-O-bis[(3R)-3-hydroxytetradecanoyl]-alpha-D-glucosamine + 2-N,3-O-bis[(3R)-3-hydroxytetradecanoyl]-alpha-D-glucosaminyl 1-phosphate  (generic compartment 1)
   Genes: lpxB;RP321

2. mnxr145664, EC 2.4.99.12
   alpha-Kdo-(2->6)-lipid IVA + CMP + H(+) <-> CMP-3-deoxy-beta-D-manno-octulosonate + lipid IVA (E. coli)  (generic compartment 1)
   Genes: waaA;kdtA;RP089

3. mnxr192046, EC 3.5.1.108
   UDP-3-O-[(3R)-3-hydroxytetradecanoyl]-N-acetyl-alpha-D-glucosamine + H2O <-> UDP-3-O-[(3R)-3-hydroxytetradecanoyl]-alpha-D-glucosamine + acetate  (generic compartment 1)
   Genes: lpxC;RP254

Genes: lpxB;RP321, waaA;kdtA;RP089, lpxC;RP254